Cardiolipin Biosynthesis CL(18:1(11Z)/22:5(7Z,10Z,13Z,16Z,19Z)/20:4(5Z,8Z,11Z,14Z)/22:5(7Z,10Z,13Z,16Z,19Z)) (SMP0070722, PW071738)

Organism: Mus musculus
Category: Metabolic

Summary:
Cardiolipin (CL) is an important component of the inner mitochondrial membrane where it constitutes about 20% of the total lipid composition. It is essential for the optimal function of numerous enzymes that are involved in mitochondrial energy metabolism (Wikipedia). Cardiolipin biosynthesis occurs mainly in the mitochondria, but there also exists an alternative synthesis route for CDP-diacylglycerol that takes place in the endoplasmic reticulum. This second route may supplement this pathway. All membrane-localized enzymes are coloured dark green in the image. First, dihydroxyacetone phosphate (or glycerone phosphate) from glycolysis is used by the cytosolic enzyme glycerol-3-phosphate dehydrogenase [NAD(+)] to synthesize sn-glycerol 3-phosphate. Second, the mitochondrial outer membrane enzyme glycerol-3-phosphate acyltransferase esterifies an acyl-group to the sn-1 position of sn-glycerol 3-phosphate to form 1-acyl-sn-glycerol 3-phosphate (lysophosphatidic acid or LPA). Third, the enzyme 1-acyl-sn-glycerol-3-phosphate acyltransferase converts LPA into phosphatidic acid (PA or 1,2-diacyl-sn-glycerol 3-phosphate) by esterifying an acyl-group to the sn-2 position of the glycerol backbone. PA is then transferred to the inner mitochondrial membrane to continue cardiolipin synthesis. Fourth, magnesium-dependent phosphatidate cytidylyltransferase catalyzes the conversion of PA into CDP-diacylglycerol. Fifth, CDP-diacylglycerol--glycerol-3-phosphate 3-phosphatidyltransferase synthesizes phosphatidylglycerophosphate (PGP). Sixth, phosphatidylglycerophosphatase and protein-tyrosine phosphatase dephosphorylates PGP to form phosphatidylglycerol (PG). Last, cardiolipin synthase catalyzes the synthesis of cardiolipin by transferring a phosphatidyl group from a second CDP-diacylglycerol to PG. It requires a divalent metal cation cofactor.

Proteins:
Glycerol-3-phosphate acyltransferase 1, mitochondrial (Gpam, Q61586); Phosphatidylglycerophosphatase and protein-tyrosine phosphatase 1 (Ptpmt1, Q66GT5); CDP-diacylglycerol--glycerol-3-phosphate 3-phosphatidyltransferase, mitochondrial (Pgs1, Q8BHF7); Phosphatidate cytidylyltransferase 2 (Cds2, Q99L43); 1-acyl-sn-glycerol-3-phosphate acyltransferase epsilon (Agpat5, Q9D1E8); Cardiolipin synthase (CMP-forming) (Crls1, Q80ZM8); Glycerol-3-phosphate dehydrogenase [NAD(+)], cytoplasmic (Gpd1, P13707)

Metabolites:
CDP-DG(18:1(11Z)/22:5(7Z,10Z,13Z,16Z,19Z)); CDP-DG(20:4(5Z,8Z,11Z,14Z)/22:5(7Z,10Z,13Z,16Z,19Z)); CL(18:1(11Z)/22:5(7Z,10Z,13Z,16Z,19Z)/20:4(5Z,8Z,11Z,14Z)/22:5(7Z,10Z,13Z,16Z,19Z)); Clupanodonoyl-CoA; Coenzyme A; Cytidine monophosphate; Cytidine triphosphate; Dihydroxyacetone phosphate; Glycerol 3-phosphate; Hydrogen Ion; LPA(18:1(11Z)/0:0); NAD; NADH; PA(18:1(11Z)/22:5(7Z,10Z,13Z,16Z,19Z)); PG(18:1(11Z)/22:5(7Z,10Z,13Z,16Z,19Z)); PGP(18:1(11Z)/22:5(7Z,10Z,13Z,16Z,19Z)); Phosphate; Pyrophosphate; Water; cis-Vaccenoyl-CoA

Steps:
1. NADH + Dihydroxyacetone phosphate + Hydrogen Ion => NAD + Glycerol 3-phosphate; enzyme: Glycerol-3-phosphate dehydrogenase [NAD(+)], cytoplasmic (Gpd1)
2. Glycerol 3-phosphate + cis-Vaccenoyl-CoA => Coenzyme A + LPA(18:1(11Z)/0:0); enzyme: Glycerol-3-phosphate acyltransferase 1, mitochondrial (Gpam)
3. Clupanodonoyl-CoA + LPA(18:1(11Z)/0:0) => Coenzyme A + PA(18:1(11Z)/22:5(7Z,10Z,13Z,16Z,19Z)); enzyme: 1-acyl-sn-glycerol-3-phosphate acyltransferase epsilon (Agpat5)
4. Transport: PA(18:1(11Z)/22:5(7Z,10Z,13Z,16Z,19Z)) [Mitochondrial Outer Membrane] => PA(18:1(11Z)/22:5(7Z,10Z,13Z,16Z,19Z)) [Mitochondrial Inner Membrane]
5. Cytidine triphosphate + PA(18:1(11Z)/22:5(7Z,10Z,13Z,16Z,19Z)) => CDP-DG(18:1(11Z)/22:5(7Z,10Z,13Z,16Z,19Z)) + Pyrophosphate; enzyme: Phosphatidate cytidylyltransferase 2 (Cds2); EC 2.7.7.41
6. CDP-DG(18:1(11Z)/22:5(7Z,10Z,13Z,16Z,19Z)) + Glycerol 3-phosphate => Cytidine monophosphate + PGP(18:1(11Z)/22:5(7Z,10Z,13Z,16Z,19Z)); enzyme: CDP-diacylglycerol--glycerol-3-phosphate 3-phosphatidyltransferase, mitochondrial (Pgs1); EC 2.7.8.5
7. Water + PGP(18:1(11Z)/22:5(7Z,10Z,13Z,16Z,19Z)) => Phosphate + PG(18:1(11Z)/22:5(7Z,10Z,13Z,16Z,19Z)); enzyme: Phosphatidylglycerophosphatase and protein-tyrosine phosphatase 1 (Ptpmt1)
8. CDP-DG(20:4(5Z,8Z,11Z,14Z)/22:5(7Z,10Z,13Z,16Z,19Z)) + PG(18:1(11Z)/22:5(7Z,10Z,13Z,16Z,19Z)) => Cytidine monophosphate + CL(18:1(11Z)/22:5(7Z,10Z,13Z,16Z,19Z)/20:4(5Z,8Z,11Z,14Z)/22:5(7Z,10Z,13Z,16Z,19Z)); enzyme: Cardiolipin synthase (CMP-forming) (Crls1)

Linked pathways:
Glycolysis via Dihydroxyacetone phosphate